ecModel_batch (SysBioChalmers/EnzymeConstrained_humanModels): genome-scale metabolic model of Homo sapiens
File ecModel_batch.mat in the GitHub repository SysBioChalmers/EnzymeConstrained_humanModels.
Automatically generated model for ACH_000367

The model has 20356 reactions, 9566 metabolites and 2085 genes. Metabolites by compartment: cytosol 3094, extracellular 2560, mitochondria 1177, endoplasmic reticulum 766, boundary 557, peroxisome 518, lysosome 414, Golgi apparatus 318, nucleus 161, inner mitochondria 1.

Subsystems (reactions, genes):
- Transport reactions: 2999, 325
- Reactions with no subsystem: 1888, 1888
- Exchange/demand reactions: 1098, 0
- Leukotriene metabolism: 882, 109
- Fatty acid oxidation: 871, 56
- Arachidonic acid metabolism: 498, 48
- Estrogen metabolism: 493, 21
- Fatty acid activation (cytosolic): 470, 4
- Carnitine shuttle (cytosolic): 442, 3
- Fatty acid activation (endoplasmic reticular): 438, 4
- Carnitine shuttle (mitochondrial): 425, 6
- Nucleotide metabolism: 423, 132
- Purine metabolism: 422, 92
- Isolated: 370, 365
- Vitamin E metabolism: 319, 28
- Carnitine shuttle (endoplasmic reticular): 311, 7
- Beta oxidation of even-chain fatty acids (mitochondrial): 308, 12
- Inositol phosphate metabolism: 307, 82
- Pyrimidine metabolism: 287, 58
- Glycerophospholipid metabolism: 275, 73
- Acyl-CoA hydrolysis: 242, 5
- Glycerolipid metabolism: 238, 37
- Sphingolipid metabolism: 209, 97
- Keratan sulfate biosynthesis: 207, 14
- Omega-3 fatty acid metabolism: 179, 37
- Metabolism of xenobiotics by cytochrome P450: 179, 27
- Lysine metabolism: 177, 46
- Keratan sulfate degradation: 172, 13
- N-glycan metabolism: 171, 64
- Phenylalanine, tyrosine and tryptophan biosynthesis: 169, 45
- Tricarboxylic acid cycle and glyoxylate/dicarboxylate metabolism: 142, 42
- Prostaglandin biosynthesis: 137, 18
- Bile acid biosynthesis: 136, 52
- Formation and hydrolysis of cholesterol esters: 132, 2
- Glycosphingolipid metabolism: 130, 50
- Protein modification: 129, 129
- Arginine and proline metabolism: 121, 36
- Glycolysis / Gluconeogenesis: 117, 52
- Miscellaneous: 114, 37
- Chondroitin / heparan sulfate biosynthesis: 110, 27
- Folate metabolism: 110, 16
- Omega-6 fatty acid metabolism: 108, 32
- Retinol metabolism: 107, 23
- Chondroitin sulfate degradation: 104, 13
- Fatty acid biosynthesis (unsaturated): 104, 11
- Fatty acid biosynthesis: 101, 17
- Valine, leucine, and isoleucine metabolism: 88, 39
- Acylglycerides metabolism: 85, 19
- Pyruvate metabolism: 84, 30
- Pentose phosphate pathway: 82, 22
- Nicotinate and nicotinamide metabolism: 75, 31
- Tyrosine metabolism: 74, 21
- Eicosanoid metabolism: 73, 11
- Cysteine and methionine metabolism: 73, 28
- Beta oxidation of even-chain fatty acids (peroxisomal): 70, 9
- Glycine, serine and threonine metabolism: 67, 30
- Fatty acid elongation (even-chain): 65, 11
- Biopterin metabolism: 65, 7
- Cholesterol metabolism: 63, 24
- Steroid metabolism: 62, 29
- Beta oxidation of odd-chain fatty acids (mitochondrial): 59, 11
- Propanoate metabolism: 57, 31
- Glutathione metabolism: 53, 21
- Drug metabolism: 52, 17
- Glycosylphosphatidylinositol (GPI)-anchor biosynthesis: 50, 24
- Galactose metabolism: 50, 21
- Starch and sucrose metabolism: 49, 15
- Histidine metabolism: 48, 27
- Beta oxidation of unsaturated fatty acids (n-9) (peroxisomal): 48, 9
- Pantothenate and CoA biosynthesis: 48, 11
- Vitamin D metabolism: 47, 4
- Beta oxidation of poly-unsaturated fatty acids (mitochondrial): 47, 11
- Glycosphingolipid biosynthesis-ganglio series: 47, 14
- Fatty acid biosynthesis (even-chain): 46, 4
- Linoleate metabolism: 46, 10
- Androgen metabolism: 45, 13
- Ether lipid metabolism: 45, 24
- Cholesterol biosynthesis 1 (Bloch pathway): 44, 18
- Protein degradation: 43, 14
- Beta oxidation of unsaturated fatty acids (n-9) (mitochondrial): 43, 13
- Alanine, aspartate and glutamate metabolism: 41, 24
- Beta oxidation of di-unsaturated fatty acids (n-6) (mitochondrial): 41, 15
- Fructose and mannose metabolism: 39, 19
- O-glycan metabolism: 39, 21
- Fatty acid elongation (odd-chain): 39, 11
- Fatty acid desaturation (even-chain): 38, 5
- Amino sugar and nucleotide sugar metabolism: 37, 23
- Beta oxidation of phytanic acid (peroxisomal): 36, 17
- Beta oxidation of unsaturated fatty acids (n-7) (mitochondrial): 36, 13
- Oxidative phosphorylation: 34, 99
- Heparan sulfate degradation: 32, 11
- Cholesterol biosynthesis 3 (Kandustch-Russell pathway): 30, 9
- Fatty acid biosynthesis (odd-chain): 29, 1
- Beta oxidation of di-unsaturated fatty acids (n-6) (peroxisomal): 28, 11
- Porphyrin metabolism: 25, 15
- Beta-alanine metabolism: 25, 12
- C5-branched dibasic acid metabolism: 24, 3
- Butanoate metabolism: 22, 14
- Metabolism of other amino acids: 22, 7
- Glycosphingolipid biosynthesis-lacto and neolacto series: 22, 11
- Serotonin and melatonin biosynthesis: 22, 14
- Pentose and glucuronate interconversions: 21, 10
- Carnitine shuttle (peroxisomal): 20, 7
- Aminoacyl-tRNA biosynthesis: 20, 20
- Vitamin B6 metabolism: 20, 7
- Pool reactions: 19, 11
- Biotin metabolism: 14, 3
- Tryptophan metabolism: 14, 12
- Glycosphingolipid biosynthesis-globo series: 14, 11
- Vitamin B12 metabolism: 13, 2
- Beta oxidation of branched-chain fatty acids (mitochondrial): 13, 9
- Phosphatidylinositol phosphate metabolism: 13, 9
- Beta oxidation of unsaturated fatty acids (n-7) (peroxisomal): 12, 9
- Blood group biosynthesis: 12, 8
- Terpenoid backbone biosynthesis: 11, 7
- Nitrogen metabolism: 10, 4
- Ascorbate and aldarate metabolism: 9, 7
- Ubiquinone synthesis: 9, 3
- Protein assembly: 8, 4
- Bile acid recycling: 8, 4
- Sulfur metabolism: 8, 4
- ROS detoxification: 8, 3
- Artificial reactions: 7, 0
- Vitamin A metabolism: 7, 3
- Riboflavin metabolism: 7, 6
- Fatty acid desaturation (odd-chain): 6, 2
- Heme degradation: 5, 2
- Glucocorticoid biosynthesis: 5, 2
- Thiamine metabolism: 5, 3
- Cholesterol biosynthesis 2: 4, 3
- Lipoic acid metabolism: 2, 1
- Heme synthesis: 2, 2
- Phenylalanine metabolism: 2, 1
- Beta oxidation of odd-chain fatty acids (peroxisomal): 1, 0
- CoA synthesis: 1, 1
- Exchange and demand reactions: 1, 0

Biomass reaction Protein pool for biomass reaction: 0.0721 glycyl-tRNA(gly) + 0.0801 L-alanyl-tRNA(ala) + 0.0512 L-arginyl-tRNA(arg) + 0.0375 L-asparaginyl-tRNA(asn) + 0.0556 L-aspartyl-tRNA(asp) + 0.0183 L-cysteinyl-tRNA(cys) + 0.0428 L-glutaminyl-tRNA(gln) + 0.0783 L-glutamyl-tRNA(glu) + 0.0228 L-histidyl-tRNA(his) + 0.0442 L-isoleucyl-tRNA(ile) + 0.0911 L-leucyl-tRNA(leu) + 0.0719 L-lysyl-tRNA(lys) + 0.0222 L-methionyl-tRNA(met) + 0.0368 L-phenylalanyl-tRNA(phe) + 0.051 L-prolyl-tRNA(pro) + 0.0661 L-seryl-tRNA(ser) + 0.0535 L-threonyl-tRNA(thr) + 0.0098 L-tryptophanyl-tRNA(trp) + 0.0281 L-tyrosyl-tRNA(tyr) + 0.0667 L-valyl-tRNA(val) => 0.0801 tRNA(ala) + 0.0512 tRNA(arg) + 0.0375 tRNA(asn) + 0.0556 tRNA(asp) + 0.0183 tRNA(cys) + 0.0428 tRNA(gln) + 0.0783 tRNA(glu) + 0.0721 tRNA(gly) + 0.0228 tRNA(his) + 0.0442 tRNA(ile) + 0.0911 tRNA(leu) + 0.0719 tRNA(lys) + 0.0222 tRNA(met) + 0.0368 tRNA(phe) + 0.051 tRNA(pro) + 0.0661 tRNA(ser) + 0.0535 tRNA(thr) + 0.0098 tRNA(trp) + 0.0281 tRNA(tyr) + 0.0667 tRNA(val) + protein pool biomass

Biomass reaction Lipid pool for biomass reaction: 0.1155 cholesterol + 0.0115 cholesterol-ester pool + 0.0205 CL pool + 0.5029 PC-LD pool + 0.1905 PE-LD pool + 0.0692 PI pool + 0.019 PS-LD pool + 0.0613 SM pool + 0.0096 PG-CL pool => lipid pool biomass